A KEGG organism pathway
Organism: Enterobacter sp. AN-K1 (Prokaryotes > Bacteria > Enterobacteria > Enterobacter)
Projected from a reference pathway through KEGG orthologs, so not all of it need apply to this organism.

[Reaction sequence 1 (genes listed for only part of it)]
1. Pyruvate => (R)-2-Methylmalate. Reaction R07399. No gene is listed for this step.
2. (R)-2-Methylmalate <=> 2-Methylmaleate. (R)-2-Methylmalate <=> 2-Methylmaleate + H2O (R03896, EC 4.2.1.35). Catalysed by 3-isopropylmalate/(R)-2-methylmalate dehydratase large subunit: leuC (LOC22_14395); 3-isopropylmalate/(R)-2-methylmalate dehydratase small subunit: leuD (LOC22_14390).
3. 2-Methylmaleate <=> D-erythro-3-Methylmalate. 2-Methylmaleate + H2O <=> D-erythro-3-Methylmalate (R03898, EC 4.2.1.35). Catalysed by 3-isopropylmalate/(R)-2-methylmalate dehydratase large subunit: leuC; 3-isopropylmalate/(R)-2-methylmalate dehydratase small subunit: leuD.
4. D-erythro-3-Methylmalate <=> 2-Oxobutanoate. 2-Oxobutanoate + CO2 + NADH + H+ <=> D-erythro-3-Methylmalate + NAD+ (R00994, EC 1.1.1.85). Catalysed by 3-isopropylmalate dehydrogenase: leuB (LOC22_14400).

[Further reactions]
  Pyruvate => (S)-2-Acetolactate. (S)-2-Acetolactate + CO2 <=> 2 Pyruvate (R00226, EC 2.2.1.6). Catalysed by acetolactate synthase I/II/III large subunit: LOC22_06780, ilvG (LOC22_09940), ilvB (LOC22_10940), ilvI (LOC22_14415), alsS (LOC22_16400); acetolactate synthase I/III small subunit: ilvN (LOC22_10945), ilvN (LOC22_14420); acetolactate synthase II small subunit: ilvM (LOC22_09935).
  (S)-2-Acetolactate => (R)-Acetoin. (S)-2-Acetolactate <=> (R)-Acetoin + CO2 (R02948, EC 4.1.1.5). Catalysed by acetolactate decarboxylase: budA (LOC22_16395).
  Itaconate <=> Itaconyl-CoA. ATP + Itaconate + CoA <=> ADP + Orthophosphate + Itaconyl-CoA (R02404, EC 6.2.1.5). Catalysed by succinyl-CoA synthetase alpha subunit: sucD (LOC22_17155); succinyl-CoA synthetase beta subunit: sucC (LOC22_17150).

The pathway described above: C5-Branched dibasic acid metabolism - Enterobacter sp. AN-K1
KEGG pathway enk00660
Class: Metabolism > Carbohydrate metabolism
